Fructose and mannose metabolism in Haemophilus somnus (strain 129Pt)
Subsystem of Path2Models BMID000000140223, a genome-scale metabolic model of Haemophilus somnus (strain 129Pt). It holds 22 reactions and 34 genes.
The model assigns no subsystems; reactions are grouped by the KEGG pathway of their KEGG reaction, so a group may be only a fragment of its pathway. Arrows are two-way because the pipeline did not curate directions.

reaction | equation | compartment | EC | gene rule | PMID
MNXR2184_i: D-fructose-1,6-bisphosphate D-glyceraldehyde-3-phosphate-lyase (glycerone-phosphate-forming) | D-fructofuranose 1,6-bisphosphate(4-) ⇌ D-glyceraldehyde 3-phosphate + glycerone phosphate | intracellular | 4.1.2.13 | HS_0206 or MetaCyc_GJ7V_58_MONOMER or MetaCyc_GJ7V_216_MONOMER | -
MNXR5115_i: D-glyceraldehyde-3-phosphate aldose-ketose-isomerase | glycerone phosphate ⇌ D-glyceraldehyde 3-phosphate | intracellular | 5.3.1.1 | HS_1591 or MetaCyc_GJ7V_1672_MONOMER | -
MNXR2185_i: D-Fructose 1-phosphate D-glyceraldehyde-3-phosphate-lyase | D-glyceraldehyde + glycerone phosphate ⇌ D-fructofuranose 1-phosphate(2-) | intracellular | 4.1.2.13 | HS_0206 or MetaCyc_GJ7V_58_MONOMER or MetaCyc_GJ7V_216_MONOMER | -
MNXR2194_i: L-Fuculose-1-phosphate lactaldehyde-lyase | (S)-lactaldehyde + glycerone phosphate ⇌ L-fuculose 1-phosphate(2-) | intracellular | 4.1.2.17 | HS_1451 or MetaCyc_GJ7V_16_MONOMER or MetaCyc_GJ7V_1511_MONOMER | -
MNXR2193_i: ATP:L-fuculose 1-phosphotransferase | H(+) + L-fuculose 1-phosphate(2-) + ADP ⇌ L-fuculose + ATP | intracellular | 2.7.1.51 | HS_1449 or MetaCyc_GJ7V_1509_MONOMER | -
MNXR2192_i: L-fucose aldose-ketose-isomerase | L-fuculose ⇌ L-fucose | intracellular | 5.3.1.25, 5.3.1.3 | HS_1448 or MetaCyc_GJ7V_1508_MONOMER | -
MNXR39694_i: ATP:D-fructose-6-phosphate 1-phosphotransferase | H(+) + D-fructofuranose 1,6-bisphosphate(4-) + ADP ⇌ ATP + beta-D-fructofuranose 6-phosphate(2-) | intracellular | 2.7.1.11 | HS_0485 or HS_1248 or MetaCyc_GJ7V_508_MONOMER | -
MNXR39683_i: D-Fructose-1,6-bisphosphate 1-phosphohydrolase | H2O + D-fructofuranose 1,6-bisphosphate(4-) ⇌ beta-D-fructofuranose 6-phosphate(2-) + phosphate | intracellular | 3.1.3.11 | HS_1248 or HS_0485 or MetaCyc_GJ7V_1303_MONOMER | -
MNXR35952_i: ATP:D-fructose 6-phosphotransferase | H(+) + ADP + beta-D-fructofuranose 6-phosphate(2-) ⇌ beta-D-fructofuranose + ATP | intracellular | 2.7.1.1, 2.7.1.4 | HS_1253 | -
MNXR59201_i: alpha-D-Glucose aldose-ketose-isomerase | alpha-D-glucose ⇌ beta-D-fructofuranose | intracellular | 5.3.1.5 | HS_0587 | -
MNXR35749_i: D-Mannitol-1-phosphate:NAD+ 5-oxidoreductase | H(+) + NADH(2-) + beta-D-fructofuranose 6-phosphate(2-) ⇌ NAD(+) + D-sorbitol-6-phosphate | intracellular | 1.1.1.140, 1.1.1.17 | HS_1251 or MetaCyc_GJ7V_705_MONOMER | -
MNXR35750_i: Protein-N(pai)-phosphohistidine:sugar N(pai)-phosphotransferase | 2 H(+) + Protein histidine + D-sorbitol-6-phosphate ⇌ D-mannitol + Protein N(pi)-phospho-L-histidine | intracellular | 2.7.1.69 | HS_1252 | -
MNXR15097_i: Protein-N(pai)-phosphohistidine:sugar N(pai)-phosphotransferase | 2 H(+) + D-mannopyranose 6-phosphate(2-) + Protein histidine ⇌ D-mannopyranose + Protein N(pi)-phospho-L-histidine | intracellular | 2.7.1.69 | HS_0607 or HS_0608 or HS_0609 | -
MNXR16296_i: Protein-N(pai)-phosphohistidine:sugar N(pai)-phosphotransferase | 2 H(+) + D-glucitol 6-phosphate + Protein histidine ⇌ D-glucitol + Protein N(pi)-phospho-L-histidine | intracellular | 2.7.1.69 | HS_0677 or HS_0678 or HS_0679 | -
MNXR2949_i: ATP:D-mannose 6-phosphotransferase | H(+) + D-mannopyranose 6-phosphate(2-) + ADP ⇌ D-mannopyranose + ATP | intracellular | 2.7.1.1, 2.7.1.7 | HS_0607 or HS_0608 or HS_0609 | -
MNXR36195_i: D-sorbitol-6-phosphate:NAD 2-oxidoreductase | H(+) + NADH(2-) + beta-D-fructofuranose 6-phosphate(2-) ⇌ D-glucitol 6-phosphate + NAD(+) | intracellular | 1.1.1.140 | HS_0676 | -
MNXR59462_i: R03234 | H(+) + NADPH + L-sorbose 1-phosphate ⇌ D-glucitol 6-phosphate + NADP(+) | intracellular | 1.1.1.- | HS_0021 | -
MNXR35641_i: D-mannose-6-phosphate aldose-ketose-isomerase | beta-D-fructofuranose 6-phosphate(2-) ⇌ D-mannopyranose 6-phosphate(2-) | intracellular | 5.3.1.8 | HS_0605 or MetaCyc_GJ7V_632_MONOMER | -
MNXR4351_i: D-mannose 6-phosphate 1,6-phosphomutase | alpha-D-mannose 1-phosphate(2-) ⇌ D-mannopyranose 6-phosphate(2-) | intracellular | 5.4.2.8 | HS_1118 or HS_1670 or MetaCyc_GJ7V_1160_MONOMER | -
MNXR39690_i: diphosphate:D-fructose-6-phosphate 1-phosphotransferase | H(+) + D-fructofuranose 1,6-bisphosphate(4-) + phosphate ⇌ diphosphate(3-) + beta-D-fructofuranose 6-phosphate(2-) | intracellular | 2.7.1.90 | HS_0485 or HS_1248 | -
MNXR3412_i: GTP:alpha-D-mannose-1-phosphate guanylyltransferase | H(+) + GTP + alpha-D-mannose 1-phosphate(2-) ⇌ diphosphate(3-) + GDP-alpha-D-mannose | intracellular | 2.7.7.13 | - | -
MNXR15054_i: R02438 | L-rhamnofuranose ⇌ L-rhamnopyranose | intracellular | - | - | -